Pathway: Biosynthesis of amino acids - Luteibacter anthropi
KEGG pathway lanh01230
Organism: Luteibacter anthropi (Prokaryotes > Bacteria > other Gammaproteobacteria > Luteibacter)
Projected from a reference pathway through KEGG orthologs, so not all of it need apply to this organism.
Class: Pathway map

This map presents a modular architecture of the biosynthesis pathways of twenty amino acids, which may be viewed as consisting of the core part and its extensions. The core part is the KEGG module for conversion of three-carbon compounds from glyceraldehyde-3P to pyruvate, together with the pathways around serine and glycine. This KEGG module is the most conserved one in the KEGG MODULE database and is found in almost all the completely sequenced genomes. The extensions are the pathways containing the reaction modules RM001, RM033, RM032, and RM002 for biosynthesis of branched-chain amino acids (left) and basic amino acids (bottom), and the pathways for biosynthesis of histidine and aromatic amino acids (top right). It is interesting to note that the so-called essential amino acids that cannot be synthesized in human and other organisms generally appear in these extensions. Furthermore, the bottom extension of basic amino acids appears to be most divergent containing multiple pathways for lysine biosynthesis and multiple gene sets for arginine biosynthesis.

Valine/isoleucine biosynthesis, pyruvate => valine / 2-oxobutanoate => isoleucine (module M00019, complete in this genome):
Step 1: Pyruvate => (S)-2-Acetolactate. (S)-2-Acetolactate + CO2 <=> 2 Pyruvate (R00226, EC 2.2.1.6). Catalysed by acetolactate synthase I/II/III large subunit: ilvB (KR767_05555); acetolactate synthase I/III small subunit: ilvN (KR767_05560).
Step 2: (S)-2-Acetolactate <=> 3-Hydroxy-3-methyl-2-oxobutanoic acid (R05071, EC 1.1.1.86). Catalysed by ketol-acid reductoisomerase: ilvC (KR767_05550).
Step 3: 3-Hydroxy-3-methyl-2-oxobutanoic acid => (R)-2,3-Dihydroxy-3-methylbutanoate. (R)-2,3-Dihydroxy-3-methylbutanoate + NADP+ <=> 3-Hydroxy-3-methyl-2-oxobutanoic acid + NADPH + H+ (R04440, EC 1.1.1.86). Catalysed by ketol-acid reductoisomerase: ilvC.
  Alternative to steps 2-3: (S)-2-Acetolactate => (R)-2,3-Dihydroxy-3-methylbutanoate. (R)-2,3-Dihydroxy-3-methylbutanoate + NADP+ <=> (S)-2-Acetolactate + NADPH + H+ (R04439, EC 1.1.1.86). Catalysed by ketol-acid reductoisomerase: ilvC.
Step 4: (R)-2,3-Dihydroxy-3-methylbutanoate => 3-Methyl-2-oxobutanoic acid. (R)-2,3-Dihydroxy-3-methylbutanoate <=> 3-Methyl-2-oxobutanoic acid + H2O (R04441, EC 4.2.1.9). Catalysed by dihydroxy-acid dehydratase: ilvD (KR767_05545).
Step 5: 3-Methyl-2-oxobutanoic acid <=> L-Valine. L-Valine + 2-Oxoglutarate <=> 3-Methyl-2-oxobutanoic acid + L-Glutamate (R01214, EC 2.6.1.42). Catalysed by branched-chain amino acid aminotransferase: KR767_05525, KR767_10245.
Step 6: New starting compound: 2-Oxobutanoate => (S)-2-Aceto-2-hydroxybutanoate. Pyruvate + 2-Oxobutanoate <=> (S)-2-Aceto-2-hydroxybutanoate + CO2 (R08648, EC 2.2.1.6). Catalysed by acetolactate synthase I/II/III large subunit: ilvB; acetolactate synthase I/III small subunit: ilvN.
Step 7: (S)-2-Aceto-2-hydroxybutanoate <=> (R)-3-Hydroxy-3-methyl-2-oxopentanoate (R05069, EC 1.1.1.86). Catalysed by ketol-acid reductoisomerase: ilvC.
Step 8: (R)-3-Hydroxy-3-methyl-2-oxopentanoate => (R)-2,3-Dihydroxy-3-methylpentanoate. (R)-2,3-Dihydroxy-3-methylpentanoate + NADP+ <=> (R)-3-Hydroxy-3-methyl-2-oxopentanoate + NADPH + H+ (R05068, EC 1.1.1.86). Catalysed by ketol-acid reductoisomerase: ilvC.
Step 9: (R)-2,3-Dihydroxy-3-methylpentanoate => (S)-3-Methyl-2-oxopentanoic acid. (R)-2,3-Dihydroxy-3-methylpentanoate <=> (S)-3-Methyl-2-oxopentanoic acid + H2O (R05070, EC 4.2.1.9). Catalysed by dihydroxy-acid dehydratase: ilvD.
Step 10: (S)-3-Methyl-2-oxopentanoic acid <=> L-Isoleucine. L-Isoleucine + 2-Oxoglutarate <=> (S)-3-Methyl-2-oxopentanoic acid + L-Glutamate (R02199, EC 2.6.1.42). Catalysed by branched-chain amino acid aminotransferase: KR767_05525, KR767_10245.

Lysine biosynthesis, succinyl-DAP pathway, aspartate => lysine (module M00016, complete in this genome):
Step 1: L-Aspartate => 4-Phospho-L-aspartate. ATP + L-Aspartate <=> ADP + 4-Phospho-L-aspartate (R00480, EC 2.7.2.4). Catalysed by bifunctional diaminopimelate decarboxylase / aspartate kinase: KR767_11535.
Step 2: 4-Phospho-L-aspartate => L-Aspartate 4-semialdehyde. L-Aspartate 4-semialdehyde + Orthophosphate + NADP+ <=> 4-Phospho-L-aspartate + NADPH + H+ (R02291, EC 1.2.1.11). Catalysed by aspartate-semialdehyde dehydrogenase: KR767_15120.
Step 3: L-Aspartate 4-semialdehyde => (2S,4S)-4-Hydroxy-2,3,4,5-tetrahydrodipicolinate. L-Aspartate 4-semialdehyde + Pyruvate <=> (2S,4S)-4-Hydroxy-2,3,4,5-tetrahydrodipicolinate + H2O (R10147, EC 4.3.3.7). Catalysed by 4-hydroxy-tetrahydrodipicolinate synthase: dapA (KR767_13560).
Step 4: (2S,4S)-4-Hydroxy-2,3,4,5-tetrahydrodipicolinate => 2,3,4,5-Tetrahydrodipicolinate. 2,3,4,5-Tetrahydrodipicolinate + NAD+ + H2O <=> (2S,4S)-4-Hydroxy-2,3,4,5-tetrahydrodipicolinate + NADH + H+ (R04198, EC 1.17.1.8). Catalysed by 4-hydroxy-tetrahydrodipicolinate reductase: dapB (KR767_18565). Alternatively: 2,3,4,5-Tetrahydrodipicolinate + NADP+ + H2O <=> (2S,4S)-4-Hydroxy-2,3,4,5-tetrahydrodipicolinate + NADPH + H+ (R04199, EC 1.17.1.8). Catalysed by 4-hydroxy-tetrahydrodipicolinate reductase: dapB.
Step 5: 2,3,4,5-Tetrahydrodipicolinate => N-Succinyl-2-L-amino-6-oxoheptanedioate. Succinyl-CoA + 2,3,4,5-Tetrahydrodipicolinate + H2O <=> CoA + N-Succinyl-2-L-amino-6-oxoheptanedioate (R04365, EC 2.3.1.117). Catalysed by 2,3,4,5-tetrahydropyridine-2,6-dicarboxylate N-succinyltransferase: KR767_06030, dapD (KR767_12385).
Step 6: N-Succinyl-2-L-amino-6-oxoheptanedioate => N-Succinyl-LL-2,6-diaminoheptanedioate. N-Succinyl-LL-2,6-diaminoheptanedioate + 2-Oxoglutarate <=> N-Succinyl-2-L-amino-6-oxoheptanedioate + L-Glutamate (R04475, EC 2.6.1.17). Catalysed by acetylornithine/N-succinyldiaminopimelate aminotransferase: KR767_03995.
Step 7: N-Succinyl-LL-2,6-diaminoheptanedioate => LL-2,6-Diaminoheptanedioate. N-Succinyl-LL-2,6-diaminoheptanedioate + H2O <=> Succinate + LL-2,6-Diaminoheptanedioate (R02734, EC 3.5.1.18). Catalysed by succinyl-diaminopimelate desuccinylase: dapE (KR767_12395).
Step 8: LL-2,6-Diaminoheptanedioate <=> meso-2,6-Diaminoheptanedioate (R02735, EC 5.1.1.7). Catalysed by diaminopimelate epimerase: dapF (KR767_06950).
Step 9: meso-2,6-Diaminoheptanedioate => L-Lysine. meso-2,6-Diaminoheptanedioate <=> L-Lysine + CO2 (R00451, EC 4.1.1.20). Catalysed by bifunctional diaminopimelate decarboxylase / aspartate kinase: KR767_11535.

Histidine biosynthesis, PRPP => histidine (module M00026, complete in this genome):
Step 1: 5-Phospho-alpha-D-ribose 1-diphosphate => 1-(5-Phospho-D-ribosyl)-ATP. 1-(5-Phospho-D-ribosyl)-ATP + Diphosphate <=> ATP + 5-Phospho-alpha-D-ribose 1-diphosphate (R01071, EC 2.4.2.17). Catalysed by ATP phosphoribosyltransferase: KR767_00820.
Step 2: 1-(5-Phospho-D-ribosyl)-ATP => Phosphoribosyl-AMP. 1-(5-Phospho-D-ribosyl)-ATP + H2O <=> Phosphoribosyl-AMP + Diphosphate (R04035, EC 3.6.1.31). Catalysed by phosphoribosyl-AMP cyclohydrolase / phosphoribosyl-ATP pyrophosphohydrolase: KR767_00785.
Step 3: Phosphoribosyl-AMP => 5-(5-Phospho-D-ribosylaminoformimino)-1-(5-phosphoribosyl)-imidazole-4-carboxamide. Phosphoribosyl-AMP + H2O <=> 5-(5-Phospho-D-ribosylaminoformimino)-1-(5-phosphoribosyl)-imidazole-4-carboxamide (R04037, EC 3.5.4.19). Catalysed by phosphoribosyl-AMP cyclohydrolase / phosphoribosyl-ATP pyrophosphohydrolase: KR767_00785.
Step 4: 5-(5-Phospho-D-ribosylaminoformimino)-1-(5-phosphoribosyl)-imidazole-4-carboxamide <=> N-(5'-Phospho-D-1'-ribulosylformimino)-5-amino-1-(5''-phospho-D-ribosyl)-4-imidazolecarboxamide (R04640, EC 5.3.1.16). Catalysed by phosphoribosylformimino-5-aminoimidazole carboxamide ribotide isomerase: hisA (KR767_00795).
Step 5: N-(5'-Phospho-D-1'-ribulosylformimino)-5-amino-1-(5''-phospho-D-ribosyl)-4-imidazolecarboxamide => D-erythro-1-(Imidazol-4-yl)glycerol 3-phosphate. N-(5'-Phospho-D-1'-ribulosylformimino)-5-amino-1-(5''-phospho-D-ribosyl)-4-imidazolecarboxamide + L-Glutamine <=> D-erythro-1-(Imidazol-4-yl)glycerol 3-phosphate + 1-(5'-Phosphoribosyl)-5-amino-4-imidazolecarboxamide + L-Glutamate (R04558, EC 4.3.2.10). Catalysed by imidazole glycerol-phosphate synthase subunit HisF: hisF (KR767_00790); imidazole glycerol-phosphate synthase subunit HisH: hisH (KR767_00800).
Step 6: D-erythro-1-(Imidazol-4-yl)glycerol 3-phosphate => 3-(Imidazol-4-yl)-2-oxopropyl phosphate. D-erythro-1-(Imidazol-4-yl)glycerol 3-phosphate <=> 3-(Imidazol-4-yl)-2-oxopropyl phosphate + H2O (R03457, EC 4.2.1.19). Catalysed by imidazoleglycerol-phosphate dehydratase / histidinol-phosphatase: hisB (KR767_00805).
Step 7: 3-(Imidazol-4-yl)-2-oxopropyl phosphate => L-Histidinol phosphate. L-Histidinol phosphate + 2-Oxoglutarate <=> 3-(Imidazol-4-yl)-2-oxopropyl phosphate + L-Glutamate (R03243, EC 2.6.1.9). Catalysed by histidinol-phosphate aminotransferase: hisC (KR767_00675), hisC (KR767_00810).
Step 8: L-Histidinol phosphate => L-Histidinol. L-Histidinol phosphate + H2O <=> L-Histidinol + Orthophosphate (R03013, EC 3.1.3.15). Catalysed by imidazoleglycerol-phosphate dehydratase / histidinol-phosphatase: hisB; histidinol-phosphatase: KR767_11450, hisN (KR767_15095).
Step 9: L-Histidinol => L-Histidinal. L-Histidinol + NAD+ <=> L-Histidinal + NADH + H+ (R03012, EC 1.1.1.23). Catalysed by histidinol dehydrogenase: hisD (KR767_00815).
Step 10: L-Histidinal => L-Histidine. L-Histidinal + H2O + NAD+ <=> L-Histidine + NADH + H+ (R01163, EC 1.1.1.23). Catalysed by histidinol dehydrogenase: hisD.

Arginine biosynthesis, glutamate => acetylcitrulline => arginine (module M00845, complete in this genome):
Step 1: L-Glutamate => N-Acetyl-L-glutamate. Acetyl-CoA + L-Glutamate <=> CoA + N-Acetyl-L-glutamate (R00259, EC 2.3.1.1). Catalysed by bifunctional N-acetylglutamate synthase/kinase: KR767_14460.
Step 2: N-Acetyl-L-glutamate => N-Acetyl-L-glutamate 5-phosphate. ATP + N-Acetyl-L-glutamate <=> ADP + N-Acetyl-L-glutamate 5-phosphate (R02649, EC 2.7.2.8). Catalysed by bifunctional N-acetylglutamate synthase/kinase: KR767_14460.
Step 3: N-Acetyl-L-glutamate 5-phosphate => N-Acetyl-L-glutamate 5-semialdehyde. N-Acetyl-L-glutamate 5-semialdehyde + Orthophosphate + NADP+ <=> N-Acetyl-L-glutamate 5-phosphate + NADPH + H+ (R03443, EC 1.2.1.38). Catalysed by N-acetyl-gamma-glutamyl-phosphate reductase: argC (KR767_14465).
Step 4: N-Acetyl-L-glutamate 5-semialdehyde => N-Acetylornithine. N-Acetylornithine + 2-Oxoglutarate <=> N-Acetyl-L-glutamate 5-semialdehyde + L-Glutamate (R02283, EC 2.6.1.11). Catalysed by acetylornithine/N-succinyldiaminopimelate aminotransferase: KR767_03995.
Step 5: N-Acetylornithine + Carbamoyl phosphate => N-Acetyl-L-citrulline. Carbamoyl phosphate + N-Acetylornithine <=> Orthophosphate + N-Acetyl-L-citrulline (R07245, EC 2.1.3.9). Catalysed by N-acetylornithine carbamoyltransferase: KR767_14445.
Step 6: N-Acetyl-L-citrulline => L-Citrulline. N-Acetyl-L-citrulline + H2O <=> Acetate + L-Citrulline (R09107, EC 3.5.1.16). Catalysed by acetylornithine deacetylase: KR767_14455.
Step 7: L-Citrulline + L-Aspartate => N-(L-Arginino)succinate. ATP + L-Citrulline + L-Aspartate <=> AMP + Diphosphate + N-(L-Arginino)succinate (R01954, EC 6.3.4.5). Catalysed by argininosuccinate synthase: KR767_14450.
Step 8: N-(L-Arginino)succinate => L-Arginine + Fumarate. N-(L-Arginino)succinate <=> Fumarate + L-Arginine (R01086, EC 4.3.2.1). Catalysed by argininosuccinate lyase: KR767_14470.

Shikimate pathway, phosphoenolpyruvate + erythrose-4P => chorismate (module M00022, complete in this genome):
Step 1: Phosphoenolpyruvate + D-Erythrose 4-phosphate => 2-Dehydro-3-deoxy-D-arabino-heptonate 7-phosphate. Phosphoenolpyruvate + D-Erythrose 4-phosphate + H2O <=> 2-Dehydro-3-deoxy-D-arabino-heptonate 7-phosphate + Orthophosphate (R01826, EC 2.5.1.54). Catalysed by 3-deoxy-7-phosphoheptulonate synthase: KR767_01985.
Step 2: 2-Dehydro-3-deoxy-D-arabino-heptonate 7-phosphate => 3-Dehydroquinate. 2-Dehydro-3-deoxy-D-arabino-heptonate 7-phosphate <=> 3-Dehydroquinate + Orthophosphate (R03083, EC 4.2.3.4). Catalysed by 3-dehydroquinate synthase: aroB (KR767_01670).
Step 3: 3-Dehydroquinate => 3-Dehydroshikimate. 3-Dehydroquinate <=> 3-Dehydroshikimate + H2O (R03084, EC 4.2.1.10). Catalysed by 3-dehydroquinate dehydratase II: aroQ (KR767_09730).
Step 4: 3-Dehydroshikimate => Shikimate. Shikimate + NADP+ <=> 3-Dehydroshikimate + NADPH + H+ (R02413, EC 1.1.1.25). Catalysed by shikimate dehydrogenase: aroE (KR767_06975).
Step 5: Shikimate => Shikimate 3-phosphate. ATP + Shikimate <=> ADP + Shikimate 3-phosphate (R02412, EC 2.7.1.71). Catalysed by shikimate kinase: KR767_01665.
Step 6: Shikimate 3-phosphate => 5-O-(1-Carboxyvinyl)-3-phosphoshikimate. Phosphoenolpyruvate + Shikimate 3-phosphate <=> Orthophosphate + 5-O-(1-Carboxyvinyl)-3-phosphoshikimate (R03460, EC 2.5.1.19). Catalysed by 3-phosphoshikimate 1-carboxyvinyltransferase: aroA (KR767_00670).
Step 7: 5-O-(1-Carboxyvinyl)-3-phosphoshikimate => Chorismate. 5-O-(1-Carboxyvinyl)-3-phosphoshikimate <=> Chorismate + Orthophosphate (R01714, EC 4.2.3.5). Catalysed by chorismate synthase: aroC (KR767_15110).

Tryptophan biosynthesis, chorismate => tryptophan (module M00023, complete in this genome):
Step 1: Chorismate => Anthranilate. Chorismate + Ammonia <=> Anthranilate + Pyruvate + H2O (R00985, EC 4.1.3.27). Catalysed by anthranilate synthase component I: trpE (KR767_03745); anthranilate synthase component II: KR767_09310. Alternatively: Chorismate + L-Glutamine <=> Anthranilate + Pyruvate + L-Glutamate (R00986, EC 4.1.3.27). Catalysed by anthranilate synthase component I: trpE; anthranilate synthase component II: KR767_09310.
Step 2: Anthranilate => N-(5-Phospho-D-ribosyl)anthranilate. N-(5-Phospho-D-ribosyl)anthranilate + Diphosphate <=> Anthranilate + 5-Phospho-alpha-D-ribose 1-diphosphate (R01073, EC 2.4.2.18). Catalysed by anthranilate phosphoribosyltransferase: trpD (KR767_09315).
Step 3: N-(5-Phospho-D-ribosyl)anthranilate <=> 1-(2-Carboxyphenylamino)-1-deoxy-D-ribulose 5-phosphate (R03509, EC 5.3.1.24). Catalysed by phosphoribosylanthranilate isomerase: KR767_20380.
Step 4: 1-(2-Carboxyphenylamino)-1-deoxy-D-ribulose 5-phosphate => Indoleglycerol phosphate. 1-(2-Carboxyphenylamino)-1-deoxy-D-ribulose 5-phosphate <=> Indoleglycerol phosphate + CO2 + H2O (R03508, EC 4.1.1.48). Catalysed by indole-3-glycerol phosphate synthase: trpC (KR767_09320).
Step 5: Indoleglycerol phosphate => L-Tryptophan. L-Serine + Indoleglycerol phosphate <=> L-Tryptophan + D-Glyceraldehyde 3-phosphate + H2O (R02722, EC 4.2.1.20). Catalysed by tryptophan synthase alpha chain: trpA (KR767_20370); tryptophan synthase beta chain: trpB (KR767_20375).

Glycolysis, core module involving three-carbon compounds (module M00002, complete in this genome):
Step 1: Glycerone phosphate <=> D-Glyceraldehyde 3-phosphate. D-Glyceraldehyde 3-phosphate <=> Glycerone phosphate (R01015, EC 5.3.1.1). Catalysed by triosephosphate isomerase (TIM): tpiA (KR767_20240).
Step 2: D-Glyceraldehyde 3-phosphate <=> 3-Phospho-D-glyceroyl phosphate. D-Glyceraldehyde 3-phosphate + Orthophosphate + NAD+ <=> 3-Phospho-D-glyceroyl phosphate + NADH + H+ (R01061, EC 1.2.1.12). Catalysed by glyceraldehyde 3-phosphate dehydrogenase (phosphorylating): gap (KR767_03050).
Step 3: 3-Phospho-D-glyceroyl phosphate <=> 3-Phospho-D-glycerate. ATP + 3-Phospho-D-glycerate <=> ADP + 3-Phospho-D-glyceroyl phosphate (R01512, EC 2.7.2.3). Catalysed by phosphoglycerate kinase: KR767_02990.
Step 4: 3-Phospho-D-glycerate <=> 2-Phospho-D-glycerate. 2-Phospho-D-glycerate <=> 3-Phospho-D-glycerate (R01518, EC 5.4.2.11). Catalysed by 2,3-bisphosphoglycerate-dependent phosphoglycerate mutase: gpmA (KR767_08255); 2,3-bisphosphoglycerate-dependent phosphoglycerate mutase: KR767_06105.
Step 5: 2-Phospho-D-glycerate <=> Phosphoenolpyruvate. 2-Phospho-D-glycerate <=> Phosphoenolpyruvate + H2O (R00658, EC 4.2.1.11). Catalysed by enolase 1/2/3: eno (KR767_13680), eno (KR767_16860).
Step 6: Phosphoenolpyruvate => Pyruvate. ATP + Pyruvate <=> ADP + Phosphoenolpyruvate (R00200, EC 2.7.1.40). Catalysed by pyruvate kinase: pyk (KR767_03040).

Threonine biosynthesis, aspartate => homoserine => threonine (module M00018, complete in this genome):
Step 1: L-Aspartate => 4-Phospho-L-aspartate. Reaction R00480 (KR767_11535), as in step 1 of module M00016.
Step 2: 4-Phospho-L-aspartate => L-Aspartate 4-semialdehyde. Reaction R02291 (KR767_15120), as in step 2 of module M00016.
Step 3: L-Aspartate 4-semialdehyde => L-Homoserine. L-Homoserine + NAD+ <=> L-Aspartate 4-semialdehyde + NADH + H+ (R01773, EC 1.1.1.3). Catalysed by homoserine dehydrogenase: KR767_05495, KR767_12090. Alternatively: L-Homoserine + NADP+ <=> L-Aspartate 4-semialdehyde + NADPH + H+ (R01775, EC 1.1.1.3). Catalysed by homoserine dehydrogenase: KR767_05495, KR767_12090.
Step 4: L-Homoserine => O-Phospho-L-homoserine. ATP + L-Homoserine <=> ADP + O-Phospho-L-homoserine (R01771, EC 2.7.1.39). Catalysed by homoserine kinase: KR767_05500.
Step 5: O-Phospho-L-homoserine => L-Threonine. O-Phospho-L-homoserine + H2O <=> L-Threonine + Orthophosphate (R01466, EC 4.2.3.1). Catalysed by threonine synthase: thrC (KR767_05505).

Pentose phosphate pathway, non-oxidative phase, fructose-6P => ribose-5P (module M00007, complete in this genome):
Step 1: D-Fructose 6-phosphate + D-Glyceraldehyde 3-phosphate <=> D-Erythrose 4-phosphate + D-Xylulose 5-phosphate (R01067, EC 2.2.1.1). Catalysed by transketolase: tkt (KR767_03010).
Step 2: D-Erythrose 4-phosphate + D-Fructose 6-phosphate <=> Sedoheptulose 7-phosphate + D-Glyceraldehyde 3-phosphate. Sedoheptulose 7-phosphate + D-Glyceraldehyde 3-phosphate <=> D-Erythrose 4-phosphate + D-Fructose 6-phosphate (R08575, EC 2.2.1.2). Catalysed by transaldolase: tal (KR767_08930).
Step 3: Sedoheptulose 7-phosphate + D-Glyceraldehyde 3-phosphate <=> D-Ribose 5-phosphate + D-Xylulose 5-phosphate (R01641, EC 2.2.1.1). Catalysed by transketolase: tkt.
Step 4: D-Xylulose 5-phosphate <=> D-Ribulose 5-phosphate. D-Ribulose 5-phosphate <=> D-Xylulose 5-phosphate (R01529, EC 5.1.3.1). Catalysed by ribulose-phosphate 3-epimerase: rpe (KR767_03765).
Step 5: D-Ribulose 5-phosphate <=> D-Ribose 5-phosphate. D-Ribose 5-phosphate <=> D-Ribulose 5-phosphate (R01056, EC 5.3.1.6). Catalysed by ribose 5-phosphate isomerase A: rpiA (KR767_04715).

Citrate cycle, first carbon oxidation, oxaloacetate => 2-oxoglutarate (module M00010, complete in this genome):
Step 1: Oxaloacetate + Acetyl-CoA => Citrate. Citrate + CoA <=> Acetyl-CoA + H2O + Oxaloacetate (R00351, EC 2.3.3.1, 2.3.3.5). Catalysed by citrate synthase: KR767_09790; 2-methylcitrate synthase: prpC (KR767_11920).
Step 2: Citrate => Isocitrate. Citrate <=> cis-Aconitate + H2O (R01325, EC 4.2.1.3). Catalysed by aconitate hydratase A / 2-methylisocitrate dehydratase: acnA (KR767_00745). Then: Isocitrate <=> cis-Aconitate + H2O (R01900, EC 4.2.1.3). Catalysed by aconitate hydratase A / 2-methylisocitrate dehydratase: acnA. Alternatively: Citrate <=> Isocitrate (R01324, EC 4.2.1.3). Catalysed by aconitate hydratase A / 2-methylisocitrate dehydratase: acnA.
Step 3: Isocitrate => 2-Oxoglutarate. Isocitrate + NADP+ <=> Oxalosuccinate + NADPH + H+ (R01899, EC 1.1.1.42). Catalysed by isocitrate dehydrogenase: KR767_05100. Then: Oxalosuccinate <=> 2-Oxoglutarate + CO2 (R00268, EC 1.1.1.42). Catalysed by isocitrate dehydrogenase: KR767_05100. Alternatively: Isocitrate + NADP+ <=> 2-Oxoglutarate + CO2 + NADPH + H+ (R00267, EC 1.1.1.42). Catalysed by isocitrate dehydrogenase: KR767_05100. Alternatively: Isocitrate + NAD+ <=> 2-Oxoglutarate + CO2 + NADH + H+ (R00709, EC 1.1.1.41). Catalysed by isocitrate dehydrogenase (NAD+): KR767_13525.

Phenylalanine biosynthesis, chorismate => phenylpyruvate => phenylalanine (module M00024, complete in this genome):
Step 1: Chorismate <=> Prephenate (R01715, EC 5.4.99.5). Catalysed by chorismate mutase / prephenate dehydratase: pheA (KR767_00680).
Step 2: Prephenate => Phenylpyruvate. Prephenate <=> Phenylpyruvate + H2O + CO2 (R01373, EC 4.2.1.51). Catalysed by chorismate mutase / prephenate dehydratase: pheA.
Step 3: Phenylpyruvate => L-Phenylalanine. L-Phenylalanine + 2-Oxoglutarate <=> Phenylpyruvate + L-Glutamate (R00694, EC 2.6.1.1, 2.6.1.57, 2.6.1.9). Catalysed by aspartate aminotransferase: KR767_14815; histidinol-phosphate aminotransferase: hisC; aromatic-amino-acid transaminase: KR767_08420.

Proline biosynthesis, glutamate => proline (module M00015, complete in this genome):
Step 1: L-Glutamate => L-Glutamyl 5-phosphate. ATP + L-Glutamate <=> ADP + L-Glutamyl 5-phosphate (R00239, EC 2.7.2.11). Catalysed by glutamate 5-kinase: proB (KR767_14475).
Step 2: L-Glutamyl 5-phosphate => L-Glutamate 5-semialdehyde. L-Glutamate 5-semialdehyde + Orthophosphate + NADP+ <=> L-Glutamyl 5-phosphate + NADPH + H+ (R03313, EC 1.2.1.41). Catalysed by glutamate-5-semialdehyde dehydrogenase: KR767_14480.
Step 3: L-Glutamate 5-semialdehyde => (S)-1-Pyrroline-5-carboxylate. L-Glutamate 5-semialdehyde <=> (S)-1-Pyrroline-5-carboxylate + H2O (R03314). Non-enzymatic.
Step 4: (S)-1-Pyrroline-5-carboxylate => L-Proline. L-Proline + NADP+ <=> (S)-1-Pyrroline-5-carboxylate + NADPH + H+ (R01251, EC 1.5.1.2). Catalysed by pyrroline-5-carboxylate reductase: KR767_12875.

Cysteine biosynthesis, homocysteine + serine => cysteine (module M00338, complete in this genome):
Step 1: L-Serine + L-Homocysteine => L-Cystathionine. L-Serine + L-Homocysteine <=> L-Cystathionine + H2O (R01290, EC 4.2.1.22). Catalysed by cystathionine beta-synthase: KR767_02960.
Step 2: L-Cystathionine => L-Cysteine. L-Cystathionine + H2O <=> L-Cysteine + Ammonia + 2-Oxobutanoate (R01001, EC 4.4.1.1). Catalysed by cystathionine gamma-lyase: KR767_02925.

Methionine biosynthesis, aspartate => homoserine => methionine (module M00017, partly present):
Step 1: L-Aspartate => 4-Phospho-L-aspartate. Reaction R00480 (KR767_11535), as in step 1 of module M00016.
Step 2: 4-Phospho-L-aspartate => L-Aspartate 4-semialdehyde. Reaction R02291 (KR767_15120), as in step 2 of module M00016.
Step 3: L-Aspartate 4-semialdehyde => L-Homoserine. Reaction R01773 (KR767_05495, KR767_12090), as in step 3 of module M00018. Alternatively: Reaction R01775 (KR767_05495, KR767_12090), as in step 3 of module M00018.
Step 4: L-Homoserine => O-Succinyl-L-homoserine. Succinyl-CoA + L-Homoserine <=> CoA + O-Succinyl-L-homoserine (R01777, EC 2.3.1.46). Catalysed by homoserine O-acetyltransferase/O-succinyltransferase: KR767_12080, KR767_19470.
Step 5: O-Succinyl-L-homoserine => L-Cystathionine. O-Succinyl-L-homoserine + L-Cysteine <=> L-Cystathionine + Succinate (R03260, EC 2.5.1.48). Catalysed by cystathionine gamma-synthase: metB (KR767_12085).
Step 6: From the product of step 3: L-Homoserine => O-Phospho-L-homoserine. Reaction R01771 (KR767_05500), as in step 4 of module M00018.
Step 7: O-Phospho-L-homoserine => L-Cystathionine. Reaction R13363. No gene is listed for this step.
Step 8: L-Cystathionine => L-Homocysteine. Reaction R01286. No gene is listed for this step.
Step 9: L-Homocysteine => L-Methionine. 5-Methyltetrahydrofolate + L-Homocysteine <=> Tetrahydrofolate + L-Methionine (R00946, EC 2.1.1.13). Catalysed by 5-methyltetrahydrofolate--homocysteine methyltransferase: metH (KR767_13375), KR767_13380. Alternatively: 5-Methyltetrahydropteroyltri-L-glutamate + L-Homocysteine <=> Tetrahydropteroyltri-L-glutamate + L-Methionine (R04405, EC 2.1.1.14). Catalysed by 5-methyltetrahydropteroyltriglutamate--homocysteine methyltransferase: KR767_00560.

Isoleucine biosynthesis, pyruvate => 2-oxobutanoate (module M00535, partly present):
Step 1: Pyruvate => (R)-2-Methylmalate. Reaction R07399. No gene is listed for this step.
Step 2: (R)-2-Methylmalate => 2-Methylmaleate. (R)-2-Methylmalate <=> 2-Methylmaleate + H2O (R03896, EC 4.2.1.35). Catalysed by 3-isopropylmalate/(R)-2-methylmalate dehydratase large subunit: leuC (KR767_05530); 3-isopropylmalate/(R)-2-methylmalate dehydratase small subunit: leuD (KR767_05535).
Step 3: 2-Methylmaleate => D-erythro-3-Methylmalate. 2-Methylmaleate + H2O <=> D-erythro-3-Methylmalate (R03898, EC 4.2.1.35). Catalysed by 3-isopropylmalate/(R)-2-methylmalate dehydratase large subunit: leuC; 3-isopropylmalate/(R)-2-methylmalate dehydratase small subunit: leuD.
Step 4: D-erythro-3-Methylmalate => 2-Oxobutanoate. 2-Oxobutanoate + CO2 + NADH + H+ <=> D-erythro-3-Methylmalate + NAD+ (R00994, EC 1.1.1.85). Catalysed by 3-isopropylmalate dehydrogenase: leuB (KR767_05540).

Serine biosynthesis, glycerate-3P => serine (module M00020, partly present):
Step 1: 3-Phospho-D-glycerate <=> 3-Phosphonooxypyruvate. 3-Phospho-D-glycerate + NAD+ <=> 3-Phosphonooxypyruvate + NADH + H+ (R01513, EC 1.1.1.95). Catalysed by D-3-phosphoglycerate dehydrogenase / 2-oxoglutarate reductase: serA (KR767_01235).
Step 2: 3-Phosphonooxypyruvate <=> O-Phospho-L-serine. O-Phospho-L-serine + 2-Oxoglutarate <=> 3-Phosphonooxypyruvate + L-Glutamate (R04173, EC 2.6.1.52). Catalysed by phosphoserine aminotransferase: serC (KR767_00685).
Step 3: O-Phospho-L-serine => L-Serine. Reaction R00582. No gene is listed for this step.

Further reactions:
  L-Threonine => 2-Oxobutanoate. L-Threonine <=> 2-Oxobutanoate + Ammonia (R00996, EC 4.3.1.19). Catalysed by threonine dehydratase: KR767_15805, ilvA (KR767_16395).
  L-Methionine => S-Adenosyl-L-methionine. Orthophosphate + Diphosphate + S-Adenosyl-L-methionine <=> ATP + L-Methionine + H2O (R00177, EC 2.5.1.6). Catalysed by S-adenosylmethionine synthetase: metK (KR767_10315).
  N-Acetylornithine => L-Ornithine. N-Acetylornithine + H2O <=> Acetate + L-Ornithine (R00669, EC 3.5.1.16). Catalysed by acetylornithine deacetylase: KR767_14455.
  L-Arginine => L-Ornithine + Urea. L-Arginine + H2O <=> L-Ornithine + Urea (R00551, EC 3.5.3.1). Catalysed by arginase: rocF (KR767_03120).
  D-Fructose 6-phosphate <=> D-Fructose 1,6-bisphosphate. ATP + D-Fructose 6-phosphate <=> ADP + D-Fructose 1,6-bisphosphate (R00756, EC 2.7.1.11). Catalysed by ATP-dependent phosphofructokinase / diphosphate-dependent phosphofructokinase: KR767_04020.
  D-Fructose 1,6-bisphosphate <=> D-Glyceraldehyde 3-phosphate. D-Fructose 1,6-bisphosphate <=> Glycerone phosphate + D-Glyceraldehyde 3-phosphate (R01068, EC 4.1.2.13). Catalysed by fructose-bisphosphate aldolase, class I: KR767_03030; fructose-bisphosphate aldolase, class I: KR767_13755.
  3-(4-Hydroxyphenyl)pyruvate => L-Tyrosine. L-Tyrosine + 2-Oxoglutarate <=> 3-(4-Hydroxyphenyl)pyruvate + L-Glutamate (R00734, EC 2.6.1.1, 2.6.1.57, 2.6.1.9). Catalysed by aspartate aminotransferase: KR767_14815; histidinol-phosphate aminotransferase: hisC; aromatic-amino-acid transaminase: KR767_08420.
  Prephenate => L-Arogenate. Oxaloacetate + L-Arogenate <=> L-Aspartate + Prephenate (R01731, EC 2.6.1.57). Catalysed by aromatic-amino-acid transaminase: KR767_08420.
  L-Arogenate => L-Phenylalanine. L-Arogenate <=> L-Phenylalanine + H2O + CO2 (R00691, EC 4.2.1.51). Catalysed by chorismate mutase / prephenate dehydratase: pheA.
  O-Acetyl-L-serine + Hydrogen sulfide => L-Cysteine. O-Acetyl-L-serine + Hydrogen sulfide <=> L-Cysteine + Acetate (R00897, EC 2.5.1.47). Catalysed by cysteine synthase: cysK (KR767_04750), KR767_12075.
  D-Ribose 5-phosphate => 5-Phospho-alpha-D-ribose 1-diphosphate. ATP + D-Ribose 5-phosphate <=> AMP + 5-Phospho-alpha-D-ribose 1-diphosphate (R01049, EC 2.7.6.1). Catalysed by ribose-phosphate pyrophosphokinase: KR767_02290.
  3-Methyl-2-oxobutanoic acid => alpha-Isopropylmalate. alpha-Isopropylmalate + CoA <=> Acetyl-CoA + 3-Methyl-2-oxobutanoic acid + H2O (R01213, EC 2.3.3.13). Catalysed by 2-isopropylmalate synthase: KR767_05520.
  alpha-Isopropylmalate => (2R,3S)-3-Isopropylmalate. (2R,3S)-3-Isopropylmalate <=> alpha-Isopropylmalate (R10170, EC 4.2.1.33). Catalysed by 3-isopropylmalate/(R)-2-methylmalate dehydratase large subunit: leuC; 3-isopropylmalate/(R)-2-methylmalate dehydratase small subunit: leuD.
  (2R,3S)-3-Isopropylmalate => 4-Methyl-2-oxopentanoate. (2R,3S)-3-Isopropylmalate + NAD+ <=> 4-Methyl-2-oxopentanoate + CO2 + NADH + H+ (R10052, EC 1.1.1.85). Catalysed by 3-isopropylmalate dehydrogenase: leuB.
  L-Aspartate <=> Oxaloacetate. L-Aspartate + 2-Oxoglutarate <=> Oxaloacetate + L-Glutamate (R00355, EC 2.6.1.1). Catalysed by aspartate aminotransferase: KR767_14815.
  L-Aspartate => L-Asparagine. ATP + L-Aspartate + L-Glutamine + H2O <=> AMP + Diphosphate + L-Asparagine + L-Glutamate (R00578, EC 6.3.5.4). Catalysed by asparagine synthase (glutamine-hydrolysing): asnB (KR767_14860), KR767_16760.
  L-Glutamate => L-Glutamine. ATP + L-Glutamate + Ammonia <=> ADP + Orthophosphate + L-Glutamine (R00253, EC 6.3.1.2). Catalysed by glutamine synthetase: glnA (KR767_06215).
  L-Glutamine => L-Glutamate. 2 L-Glutamate + NADP+ <=> L-Glutamine + 2-Oxoglutarate + NADPH + H+ (R00114, EC 1.4.1.13). Catalysed by glutamate synthase (NADPH) large chain: gltB (KR767_04835); glutamate synthase (NADPH) small chain: KR767_04830.
  Glycine <=> L-Serine. 5,10-Methylenetetrahydrofolate + Glycine + H2O <=> Tetrahydrofolate + L-Serine (R00945, EC 2.1.2.1). Catalysed by glycine hydroxymethyltransferase: KR767_11370.
  L-Serine => Pyruvate. L-Serine <=> Pyruvate + Ammonia (R00220, EC 4.3.1.17, 4.3.1.19). Catalysed by L-serine dehydratase: KR767_12105; threonine dehydratase: KR767_15805, ilvA.
  2-Oxoglutarate <=> L-Glutamate. L-Alanine + 2-Oxoglutarate <=> Pyruvate + L-Glutamate (R00258, EC 2.6.1.2). Catalysed by alanine-synthesizing transaminase: KR767_05030.
  (S)-1-Pyrroline-5-carboxylate => L-Proline. L-Proline + NAD+ <=> (S)-1-Pyrroline-5-carboxylate + NADH + H+ (R01248, EC 1.5.1.2). Catalysed by pyrroline-5-carboxylate reductase: KR767_12875.
  O-Phospho-L-serine => L-Cysteine. O-Phospho-L-serine + Hydrogen sulfide <=> L-Cysteine + Orthophosphate (R07274, EC 2.5.1.47). Catalysed by cysteine synthase: cysK, KR767_12075.
  L-Phenylalanine => L-Tyrosine. Tetrahydrobiopterin + L-Phenylalanine + Oxygen <=> Dihydrobiopterin + L-Tyrosine + H2O (R01795, EC 1.14.16.1). Catalysed by phenylalanine-4-hydroxylase: phhA (KR767_06340).
  L-Histidinol => L-Histidine. L-Histidinol + 2 NAD+ + H2O <=> L-Histidine + 2 NADH + 2 H+ (R01158, EC 1.1.1.23). Catalysed by histidinol dehydrogenase: hisD.
  L-Leucine <=> 4-Methyl-2-oxopentanoate. L-Leucine + 2-Oxoglutarate <=> 4-Methyl-2-oxopentanoate + L-Glutamate (R01090, EC 2.6.1.42). Catalysed by branched-chain amino acid aminotransferase: KR767_05525, KR767_10245.

Modules complete in this genome:
  Valine/isoleucine biosynthesis, pyruvate => valine / 2-oxobutanoate => isoleucine (M00019)
  Shikimate pathway, phosphoenolpyruvate + erythrose-4P => chorismate (M00022)
  Tryptophan biosynthesis, chorismate => tryptophan (M00023)
  Phenylalanine biosynthesis, chorismate => phenylpyruvate => phenylalanine (M00024)
  Histidine biosynthesis, PRPP => histidine (M00026)
  Ornithine biosynthesis, glutamate => ornithine (M00028)
  Cysteine biosynthesis, homocysteine + serine => cysteine (M00338)
  Citrate cycle, first carbon oxidation, oxaloacetate => 2-oxoglutarate (M00010)
  Glycolysis, core module involving three-carbon compounds (M00002)
  PRPP biosynthesis, ribose-5P => PRPP (M00005)
  Pentose phosphate pathway, non-oxidative phase, fructose-6P => ribose-5P (M00007)
  Proline biosynthesis, glutamate => proline (M00015)
  Lysine biosynthesis, succinyl-DAP pathway, aspartate => lysine (M00016)
  Threonine biosynthesis, aspartate => homoserine => threonine (M00018)
  Isoleucine biosynthesis, threonine => 2-oxobutanoate => isoleucine (M00570)
  Leucine biosynthesis, 2-oxoisovalerate => 2-oxoisocaproate (M00432)
  Arginine biosynthesis, glutamate => acetylcitrulline => arginine (M00845)
